Bacterial secretion system - Yersinia pestis Antiqua (biovar Antiqua)
KEGG pathway ypa03070
Organism: Yersinia pestis Antiqua (biovar Antiqua) (Prokaryotes > Bacteria > Enterobacteria > Yersinia)
Projected from a reference pathway through KEGG orthologs, so not all of it need apply to this organism.
Class: Environmental Information Processing > Membrane transport

## Genes
- YPA_3129: ABC-transporter outer membrane component [K12340]
- YPA_3173: putative membrane protein [K12340]
- YPA_4023: putative type III secretion apparatus [K03221]
- YPA_CD0010: type III secretion protein [K03221]
- YPA_CD0021: type III secretion protein [K04056]
- YPA_CD0020: type III secretion protein [K04057]
- YPA_CD0026: type III secretion protein [K04059]
- YPA_4027: type III secretion protein [K03219]
- YPA_CD0012: type III secretion protein [K03219]
- YPA_CD0023: type III secretion outer membrane protein PopN [K04058]
- YPA_4020: type III secretion system apparatus lipoprotein [K03222]
- YPA_CD0006: type III secretion lipoprotein [K03222]
- YPA_4012: putative type III secretion apparatus protein [K03226]
- YPA_CD0018: Yop secretion membrane protein [K03226]
- YPA_4011: putative type III secretion apparatus protein [K03227]
- YPA_CD0017: type III secretion protein [K03227]
- YPA_4010: putative type III secretion apparatus protein [K03228]
- YPA_CD0016: type III secretion protein [K03228]
- YPA_4009: putative type III secretion apparatus protein [K03229]
- YPA_CD0015: type III secretion protein [K03229]
- YPA_4017: secretion system apparatus protein [K03230]
- YPA_CD0028: membrane-bound Yop protein [K03230]
- YPA_4016: putative type III secretion system ATP synthase [K03224; EC 7.4.2.8]
- YPA_CD0022: type III secretion system ATPase, FliI/YscN [K03224; EC 7.4.2.8]
- YPA_4013: type III secretion system apparatus protein [K03225]
- YPA_CD0019: type III secretion protein [K03225]
- YPA_CD0004: type III secretion protein [K03223]
- YPA_0453: general secretion pathway protein D [K02453]
- YPA_0464: putative lipoprotein [K02465]
- YPA_0452: general secretion pathway protein C [K02452]
- YPA_0455: putative general protein secretion protein [K02455]
- YPA_0456: general secretion pathway protein G [K02456]
- YPA_0457: hypothetical protein [K02457]
- YPA_0458: general secretion pathway protein I [K02458]
- YPA_0459: general secretion pathway protein J [K02459]
- YPA_0460: general secretion pathway protein K [K02460]
- YPA_0461: general secretion pathway protein L [K02461]
- YPA_0454: general secretion pathway protein E [K02454; EC 7.4.2.8]
- YPA_0463: type 4 prepilin peptidase 1. Aspartic peptidase. MEROPS family A24A [K02464; EC 3.4.23.43, 2.1.1.-]
- YPA_2684: protein-export membrane protein SecD [K03072]
- YPA_2683: protein translocase subunit secF [K03074]
- YPA_3625: protein translocase subunit secE/sec61 gamma [K03073]
- YPA_0049: protein translocase subunit secG [K03075]
- YPA_3243: protein translocase subunit secY/sec61 alpha [K03076]
- YPA_2685: protein translocase subunit yajC [K03210]
- YPA_4147: protein translocase subunit yidC [K03217]
- YPA_3537: protein translocase subunit secA [K03070; EC 7.4.2.8]
- YPA_3538: hypothetical protein [K13301]
- YPA_0208: signal recognition particle-docking protein FtsY [K03110]
- YPA_3475: protein translocase subunit secB [K03071]
- YPA_2848: signal recognition particle subunit FFH/SRP54 (srp54) [K03106; EC 3.6.5.4]
- YPA_0246: Sec-independent protein translocase protein TatA [K03116]
- YPA_0247: Sec-independent protein translocase TatB [K03117]
- YPA_0248: Sec-independent protein translocase TatC [K03118]
- YPA_2502: sec-independent protein translocase protein [K03425]
- YPA_0023: hemolysin activator protein [K11017]
- YPA_1426: putative hemolysin activator protein [K11017]
- YPA_0022: hemolysin [K11016]
- YPA_1427: putative hemolysin [K11016]
- YPA_CD0062: conserved hypothetical protein [K12341]
- YPA_0678: hypothetical protein [K12342]
- YPA_0679: hypothetical protein [K12342]
- YPA_0291: hypothetical protein [K11904]
- YPA_0766: hypothetical protein [K11904]
- YPA_2120: hypothetical protein [K11904]
- YPA_3386: hypothetical protein [K11904]
- YPA_3409: putative Rhs accessory genetic element [K11904]
- YPA_3418: putative Rhs accessory genetic element [K11904]
- YPA_3589: hypothetical protein [K11904]
- YPA_0036: hypothetical protein [K11903]
- YPA_0289: hypothetical protein [K11903]
- YPA_0764: hypothetical protein [K11903]
- YPA_2128: hypothetical protein [K11903]
- YPA_3594: hypothetical protein [K11903]
- YPA_0783: hypothetical protein [K11906]
- YPA_2127: hypothetical protein [K11906]
- YPA_3399: putative lipoprotein [K11906]
- YPA_3583: putative lipoprotein [K11906]
- YPA_0776: putative membrane protein [K11891]
- YPA_2121: putative membrane protein [K11891]
- YPA_3406: hypothetical protein [K11891]
- YPA_3580: putative membrane protein [K11891]
- YPA_0287: putative membrane protein [K11892]
- YPA_0762: putative membrane protein [K11892]
- YPA_2122: putative OmpA family protein [K11892]
- YPA_2125: hypothetical protein [K11892]
- YPA_3401: putative membrane protein [K11892]
- YPA_3581: putative OmpA-family membrane protein [K11892]
- YPA_0290: Clp ATPase [K11907]
- YPA_0765: putative ATPase subunit of ATP-dependent protease [K11907]
- YPA_2137: Clp ATPase [K11907]
- YPA_3402: Clp ATPase [K11907]
- YPA_3590: putative Clp ATPase [K11907]
